Pathway: Base excision repair - Bacillus velezensis TrigoCor1448
KEGG pathway bamt03410
Organism: Bacillus velezensis TrigoCor1448 (Prokaryotes > Bacteria > Bacilli > Bacillus)
Projected from a reference pathway through KEGG orthologs, so not all of it need apply to this organism.
Class: Genetic Information Processing > Replication and repair

Genes:
AJ82_11640: endonuclease III [K10773; EC 3.2.2.-, 4.2.99.18]
AJ82_19870: uracil-DNA glycosylase [K03648; EC 3.2.2.27]
AJ82_04860: DNA glycosylase [K03575; EC 3.2.2.31]
AJ82_20210: 3-methyladenine DNA glycosylase [K03652; EC 3.2.2.21]
AJ82_14765: 5-hydroxymethyluracil DNA glycosylase [K10563; EC 3.2.2.23, 4.2.99.18]
AJ82_04585: DNA-3-methyladenine glycosylase [K01247; EC 3.2.2.21]
AJ82_21385: exodeoxyribonuclease III [K01142; EC 3.1.11.2]
AJ82_13250: endonuclease IV [K01151; EC 3.1.21.2]
AJ82_14770: DNA polymerase I [K02335; EC 2.7.7.7]
AJ82_13975: recombinase RecJ [K07462; EC 3.1.-.-]
ligA (AJ82_03920): NAD-dependent DNA ligase LigA [K01972; EC 6.5.1.2]
